AA5 (Toepfer-Lab/C7-maize-syncom): Nucleotide Metabolism
Organism: an organism or community that the file does not name
18 reactions and 7 genes.
The model file names no subsystems; reactions are grouped by the subsystem or pathway that their identifiers have in BiGG, VMH, KEGG or MetaCyc, so a group may be only a fragment of its pathway.

- AMP + Inorganic triphosphate <=> ADP + Diphosphate in the cytosol. Adenylate kinase (Inorganic triphosphate) (EC 2.7.4.3), encoded by WP_079240761.1. MetaNetX MNXR95451.
- Cytidine + DTTP <=> CMP + DTDP + H+ in the cytosol. DTTP cytidine 5'-phosphotransferase, encoded by WP_034697618.1.
- CMP + H2O + H+ => Ammonium + UMP in the cytosol. CMP deaminase (EC 3.5.4.12), encoded by WP_034692520.1. MetaNetX MNXR96803.
- ATP + Ammonium + UTP => ADP + CTP + 2 H+ + Phosphate in the cytosol. CTP synthase  NH3 (EC 6.3.4.2), encoded by WP_079243182.1. Rhea 16597, 16598; KEGG R00571; MetaNetX MNXR96944.
- Cytidine + DGTP <=> CMP + DGDP + H+ in the cytosol. Cytidylate kinase (dCMP,dGTP), encoded by WP_034697618.1.
- Cytidine + DATP => CMP + DADP + H+ in the cytosol. DATP cytidine 5'-phosphotransferase, encoded by WP_034697618.1.
- DATP + Uridine => DADP + UMP + H+ in the cytosol. DATP uridine 5'-phosphotransferase, encoded by WP_034697618.1.
- Cytidine + DCTP => CMP + DCDP + H+ in the cytosol. DCTP cytidine 5'-phosphotransferase, encoded by WP_034697618.1.
- ATP + Deoxyguanosine => ADP + DGMP + H+ in the cytosol. ATP deoxyguanosine 5'-phosphotransferase, encoded by WP_002977952.1.
- DGTP + Uridine => DGDP + UMP + H+ in the cytosol. DGTP uridine 5'-phosphotransferase, encoded by WP_034697618.1.
- DTTP + Uridine => DTDP + UMP + H+ in the cytosol. DTTP uridine 5'-phosphotransferase, encoded by WP_034697618.1.
- Cytidine + DUTP => CMP + DUDP + H+ in the cytosol. DUTP cytidine 5'-phosphotransferase, encoded by WP_034697618.1.
- DUTP + Uridine => DUDP + UMP + H+ in the cytosol. DUTP uridine 5'-phosphotransferase, encoded by WP_034697618.1.
- 5-Methylcytosine + H2O + H+ => Ammonium + Thymine in the cytosol. 5-Methylcytosine aminohydrolase (EC 3.5.4.1), encoded by WP_079240041.1. Rhea 30759, 30760; KEGG R01411; MetaNetX MNXR101425.
- DUMP + H2O => Deoxyuridine + Phosphate in the cytosol. 5'-nucleotidase (dUMP), encoded by WP_034694049.1.
- Cytidine + UTP => CMP + UDP + H+ in the cytosol. UTP cytidine 5'-phosphotransferase, encoded by WP_034697618.1.
- DCTP + Uridine => DCDP + UMP + H+ in the cytosol. DCTP uridine 5'-phosphotransferase, encoded by WP_034697618.1.
- Uridine + UTP => UDP + UMP + H+ in the cytosol. UTP uridine 5'-phosphotransferase, encoded by WP_034697618.1.